# Cardiolipin Biosynthesis CL(15:0/18:2(9Z,11Z)/i-19:0/a-25:0) (SMP0662509)

Organism: Rattus norvegicus
Category: Metabolite Pathway / Metabolic
Propagated by homology from SMP0221993

## Summary
Cardiolipin (CL) is an important component of the inner mitochondrial membrane where it constitutes about 20% of the total lipid composition. It is essential for the optimal function of numerous enzymes that are involved in mitochondrial energy metabolism (Wikipedia). Cardiolipin biosynthesis occurs mainly in the mitochondria, but there also exists an alternative synthesis route for CDP-diacylglycerol that takes place in the endoplasmic reticulum. This second route may supplement this pathway. All membrane-localized enzymes are coloured dark green in the image. First, dihydroxyacetone phosphate (or glycerone phosphate) from glycolysis is used by the cytosolic enzyme glycerol-3-phosphate dehydrogenase [NAD(+)] to synthesize sn-glycerol 3-phosphate. Second, the mitochondrial outer membrane enzyme glycerol-3-phosphate acyltransferase esterifies an acyl-group to the sn-1 position of sn-glycerol 3-phosphate to form 1-acyl-sn-glycerol 3-phosphate (lysophosphatidic acid or LPA). Third, the enzyme 1-acyl-sn-glycerol-3-phosphate acyltransferase converts LPA into phosphatidic acid (PA or 1,2-diacyl-sn-glycerol 3-phosphate) by esterifying an acyl-group to the sn-2 position of the glycerol backbone. PA is then transferred to the inner mitochondrial membrane to continue cardiolipin synthesis. Fourth, magnesium-dependent phosphatidate cytidylyltransferase catalyzes the conversion of PA into CDP-diacylglycerol. Fifth, CDP-diacylglycerol--glycerol-3-phosphate 3-phosphatidyltransferase synthesizes phosphatidylglycerophosphate (PGP). Sixth, phosphatidylglycerophosphatase and protein-tyrosine phosphatase dephosphorylates PGP to form phosphatidylglycerol (PG). Last, cardiolipin synthase catalyzes the synthesis of cardiolipin by transferring a phosphatidyl group from a second CDP-diacylglycerol to PG. It requires a divalent metal cation cofactor.

## References
PMID 15057822, PMID 22673903, PMID 15489334, PMID 15632090